Path2Models BMID000000141535: Monoterpenoid biosynthesis
Organism: Sulfolobus islandicus (strain M.14.25 / Kamchatka #1)
2 reactions.
The model assigns no subsystems; reactions are grouped by the KEGG pathway of their KEGG reaction, so a group may be only a fragment of its pathway. Arrows are two-way because the pipeline did not curate directions.

reaction | equation | compartment | EC | gene rule | PMID
MNXR57240_i: geranyl-diphosphate diphosphate-lyase [(3S)-linalool-forming] | Geranyl diphosphate + H2O <=> diphosphate(3-) + (S)-linalool | intracellular | 4.2.3.-, 4.2.3.25 | - | -
MNXR57241_i: geranyl-diphosphate diphosphate-lyase [(3R)-linalool-forming] | Geranyl diphosphate + H2O <=> diphosphate(3-) + (R)-linalool | intracellular | 4.2.3.26 | - | -